Transport, extracellular in Staphylococcus aureus subsp aureus CIG1605 (part 2 of 2)
Subsystem of AGORA2 Staphylococcus aureus subsp aureus CIG1605, a genome-scale metabolic model of Staphylococcus aureus subsp aureus CIG1605, version 2.01. It holds 183 reactions and 148 genes.

86. Glycyl-L-phenylalanine transport via ABC system
   ATP [cytosol] + Glycylphenylalanine [extracellular space] + H2O [cytosol] => ADP [cytosol] + Glycylphenylalanine [cytosol] + H+ [cytosol] + phosphate [cytosol]
   Genes: (DH35_RS11695 or DH35_RS11670) or (DH35_RS11705 or DH35_RS11660) or (DH35_RS11665 or DH35_RS11690) or DH35_RS06000 or (DH35_RS11675 or DH35_RS11680 or DH35_RS11685 or DH35_RS08205)

87. Glycyl-L-proline transport via ABC system
   ATP [cytosol] + Glycylproline [extracellular space] + H2O [cytosol] => ADP [cytosol] + Glycylproline [cytosol] + H+ [cytosol] + phosphate [cytosol]
   Genes: (DH35_RS11670 or DH35_RS11695) or (DH35_RS11660 or DH35_RS11705) or (DH35_RS11665 or DH35_RS11690) or DH35_RS06000 or (DH35_RS11685 or DH35_RS11675 or DH35_RS11680 or DH35_RS08205)

88. Glycyl-L-tyrosine transport via ABC system
   ATP [cytosol] + Glycyl-L-tyrosine [extracellular space] + H2O [cytosol] => ADP [cytosol] + Glycyl-L-tyrosine [cytosol] + H+ [cytosol] + phosphate [cytosol]
   Genes: (DH35_RS11670 or DH35_RS11695) or (DH35_RS11705 or DH35_RS11660) or (DH35_RS11665 or DH35_RS11690) or DH35_RS06000 or (DH35_RS11680 or DH35_RS11675 or DH35_RS11685 or DH35_RS08205)

89. Glycine Reversible Transport via Proton Symport
   Glycine [extracellular space] + H+ [extracellular space] <=> Glycine [cytosol] + H+ [cytosol]
   Genes: 931438.3.2481_7.peg or 931438.3.275_7.peg

90. H2O Transport via Diffusion
   H2O [extracellular space] <=> H2O [cytosol]

91. h2s transport (diffusion)
   Hydrogen sulfide [extracellular space] <=> Hydrogen sulfide [cytosol]

92. Heme transport via ABC system, EC 3.6.3.41
   ATP [cytosol] + H2O [cytosol] + Protoheme [extracellular space] => ADP [cytosol] + H+ [cytosol] + Protoheme [cytosol] + phosphate [cytosol]
   Genes: DH35_RS04600 and (DH35_RS11930 or DH35_RS07660 or DH35_RS04610) and DH35_RS04605

93. Mercury (Hg+2) ABC transporter
   ATP [cytosol] + H2O [cytosol] + Hg2+ [cytosol] => ADP [cytosol] + H+ [cytosol] + Hg2+ [extracellular space] + phosphate [cytosol]
   Genes: DH35_RS06395 or DH35_RS10540

94. Transport of L-Histidine by Y+ Transporter
   L-histidine [cytosol] <=> L-histidine [extracellular space]
   Genes: 931438.3.147_16.peg

95. L-isoleucine reversible transport via proton symport
   H+ [extracellular space] + L-isoleucine [extracellular space] <=> H+ [cytosol] + L-isoleucine [cytosol]
   Genes: DH35_RS14775 or DH35_RS07995 or DH35_RS08530

96. Transport of L-Isoleucine  via Sodium Symport
   L-isoleucine [extracellular space] + Sodium [extracellular space] => L-isoleucine [cytosol] + Sodium [cytosol]
   Genes: 931438.3.2126_27.peg or 931438.3.843_27.peg

97. Inosine Transport in via Proton Symport, Reversible
   H+ [extracellular space] + Inosine [extracellular space] <=> H+ [cytosol] + Inosine [cytosol]
   Genes: DH35_RS09655

98. Lactose transport via PEP:Pyr PTS, EC 2.8.3.1
   Lactose [extracellular space] + Phosphoenolpyruvate [cytosol] => Lactose 6-phosphate [cytosol] + Pyruvate [cytosol]
   Genes: DH35_RS04675 or DH35_RS04680 or DH35_RS04675

99. L-leucine reversible transport via proton symport
   H+ [extracellular space] + L-leucine [extracellular space] <=> H+ [cytosol] + L-leucine [cytosol]
   Genes: DH35_RS14775 or DH35_RS08530 or DH35_RS07995

100. Transport of L-Leucine via Sodium Symport
   L-leucine [extracellular space] + Sodium [extracellular space] => L-leucine [cytosol] + Sodium [cytosol]
   Genes: 931438.3.2126_27.peg or 931438.3.843_27.peg

101. L-lysine transport out via proton antiport (cytoplasm to extracellular)
   H+ [extracellular space] + L-lysine [cytosol] => H+ [cytosol] + L-lysine [extracellular space]
   Genes: DH35_RS06165 or DH35_RS11195

102. L-Lactate Reversible Transport via Proton Symport
   H+ [extracellular space] + L-lactate [extracellular space] <=> H+ [cytosol] + L-lactate [cytosol]
   Genes: DH35_RS07635 or DH35_RS05525

103. na1[c]/malate symporter
   L-malate [extracellular space] + Sodium [extracellular space] <=> L-malate [cytosol] + Sodium [cytosol]
   Genes: DH35_RS07040

104. L-malate reversible transport via proton symport
   H+ [extracellular space] + L-malate [extracellular space] <=> H+ [cytosol] + L-malate [cytosol]
   Genes: DH35_RS07040

105. maltohexaose transport via ABC system
   ATP [cytosol] + H2O [cytosol] + Maltohexaose [extracellular space] => ADP [cytosol] + H+ [cytosol] + Maltohexaose [cytosol] + phosphate [cytosol]
   Genes: DH35_RS08090 or DH35_RS08095 or DH35_RS08080 or DH35_RS08085

106. Maltotriose transport via ABC system, EC 3.6.3
   ATP [cytosol] + H2O [cytosol] + maltotriose [extracellular space] => ADP [cytosol] + H+ [cytosol] + maltotriose [cytosol] + phosphate [cytosol]
   Genes: DH35_RS08095 and DH35_RS08090 and DH35_RS08085 and DH35_RS08080

107. maltose transport via ABC system, EC 3.6.3.19
   ATP [cytosol] + H2O [cytosol] + Maltose [extracellular space] => ADP [cytosol] + H+ [cytosol] + Maltose [cytosol] + phosphate [cytosol]
   Genes: DH35_RS08080 or DH35_RS08080 or (DH35_RS08090 and DH35_RS08085 and DH35_RS08095)

108. maltose transport via PEP:Pyr PTS
   Maltose [extracellular space] + Phosphoenolpyruvate [cytosol] => Maltose 6-phosphate [cytosol] + Pyruvate [cytosol]
   Genes: DH35_RS08230 and DH35_RS12155 and unknown gene and DH35_RS08230

109. Mannose-6-phosphate transport via phosphate antiport
   D-Mannose 6-phosphate [extracellular space] + 2 phosphate [cytosol] => D-Mannose 6-phosphate [cytosol] + 2 phosphate [extracellular space]
   Genes: DH35_RS08120

110. mannose transport via ABC transporter
   ATP [cytosol] + H2O [cytosol] + D-Mannose [extracellular space] => ADP [cytosol] + H+ [cytosol] + D-Mannose [cytosol] + phosphate [cytosol]

111. D-mannose transport via PEP:Pyr PTS
   D-Mannose [extracellular space] + Phosphoenolpyruvate [cytosol] => D-Mannose 6-phosphate [cytosol] + Pyruvate [cytosol]
   Genes: DH35_RS06785 and DH35_RS06785 and DH35_RS12155 and unknown gene and DH35_RS06785

112. L-methionyl-L-alanine transport via ABC system
   ATP [cytosol] + H2O [cytosol] + L-methionyl-L-alanine [extracellular space] => ADP [cytosol] + H+ [cytosol] + L-methionyl-L-alanine [cytosol] + phosphate [cytosol]
   Genes: (DH35_RS11670 or DH35_RS11695) or (DH35_RS11705 or DH35_RS11660) or (DH35_RS11665 or DH35_RS11690) or DH35_RS06000 or (DH35_RS08205 or DH35_RS11685 or DH35_RS11675 or DH35_RS11680)

113. D-methionine transport via ABC system
   ATP [cytosol] + H2O [cytosol] + D-Methionine [extracellular space] => ADP [cytosol] + H+ [cytosol] + D-Methionine [cytosol] + phosphate [cytosol]
   Genes: (DH35_RS11280 or DH35_RS09250) and unknown gene and (DH35_RS11285 or DH35_RS09255)

114. L-methionine S-oxide transport via ABC system
   ATP [cytosol] + H2O [cytosol] + L-Methionine Sulfoxide [extracellular space] => ADP [cytosol] + H+ [cytosol] + L-Methionine Sulfoxide [cytosol] + phosphate [cytosol]
   Genes: unknown gene and (DH35_RS09250 or DH35_RS11280) and (DH35_RS09255 or DH35_RS11285)

115. L-methionine R-oxide transport via ABC system
   ATP [cytosol] + H2O [cytosol] + L-methionine-R-sulfoxide [extracellular space] => ADP [cytosol] + H+ [cytosol] + L-methionine-R-sulfoxide [cytosol] + phosphate [cytosol]
   Genes: (DH35_RS09250 or DH35_RS11280) and unknown gene and (DH35_RS09255 or DH35_RS11285)

116. L-methionine transport via ABC system
   ATP [cytosol] + H2O [cytosol] + L-methionine [extracellular space] => ADP [cytosol] + H+ [cytosol] + L-methionine [cytosol] + phosphate [cytosol]
   Genes: 931438.3.512_28.peg or 931438.3.514_26.peg or 931438.3.995_23.peg or 931438.3.997_25.peg

117. L-methionine reversible transport via proton symport
   H+ [extracellular space] + L-methionine [extracellular space] <=> H+ [cytosol] + L-methionine [cytosol]
   Genes: 931438.3.158.peg

118. Menaquinone Secretion/ Uptake (Menaquinone 8)
   Menaquinone 8 [cytosol] <=> Menaquinone 8 [extracellular space]

119. mannitol transport via PEP:Pyr PTS
   D-Mannitol [extracellular space] + Phosphoenolpyruvate [cytosol] => D-Mannitol 1-phosphate [cytosol] + Pyruvate [cytosol]
   Genes: DH35_RS18280 and unknown gene and DH35_RS12155 and DH35_RS18290 and DH35_RS18280

120. manganese transport via ABC system, EC 3.6.3.35
   ATP [cytosol] + H2O [cytosol] + Mn2+ [extracellular space] => ADP [cytosol] + H+ [cytosol] + Mn2+ [cytosol] + phosphate [cytosol]
   Genes: DH35_RS10205 and unknown gene and DH35_RS10215 and DH35_RS10210

121. manganese transport in via proton symport
   H+ [extracellular space] + Mn2+ [extracellular space] => H+ [cytosol] + Mn2+ [cytosol]
   Genes: DH35_RS12260

122. Menaquinone 7 secretion
   Menaquinone 7 [cytosol] => Menaquinone 7 [extracellular space]

123. Nicotinic acid transport by proton symport reversible
   H+ [cytosol] + Nicotinate [cytosol] <=> H+ [extracellular space] + Nicotinate [extracellular space]

124. sodium transport out via proton antiport
   H+ [extracellular space] + Sodium [cytosol] => H+ [cytosol] + Sodium [extracellular space]
   Genes: (DH35_RS05875 or DH35_RS10185 or DH35_RS11785) or (DH35_RS05180 and (DH35_RS10185 or DH35_RS05875 or DH35_RS11785))

125. Nicotinamide transport by proton symport reversible
   H+ [cytosol] + Nicotinamide [cytosol] <=> H+ [extracellular space] + Nicotinamide [extracellular space]

126. Transport of Ammonium ion, EC 3.2.1.18
   Ammonium [extracellular space] <=> Ammonium [cytosol]

127. nickel transport via ABC system, EC 3.6.3.24
   ATP [cytosol] + H2O [cytosol] + nickel [extracellular space] => ADP [cytosol] + H+ [cytosol] + nickel [cytosol] + phosphate [cytosol]
   Genes: DH35_RS07055

128. nitrate transport in via proton symport
   H+ [extracellular space] + Nitrate [extracellular space] => H+ [cytosol] + Nitrate [cytosol]
   Genes: DH35_RS05635

129. nitrate transport in via nitrite antiport
   Nitrite [cytosol] + Nitrate [extracellular space] => Nitrite [extracellular space] + Nitrate [cytosol]
   Genes: 931438.3.226_15.peg

130. O2 transport in via diffusion
   O2 [extracellular space] => O2 [cytosol]

131. Lead (Pb+2) ABC transporter
   ATP [cytosol] + H2O [cytosol] + Lead [cytosol] => ADP [cytosol] + H+ [cytosol] + Lead [extracellular space] + phosphate [cytosol]
   Genes: DH35_RS10540 or DH35_RS06395

132. pimelate transport via diffusion, reversible
   Pimelate [extracellular space] <=> Pimelate [cytosol]

133. phosphate transport via ABC system, EC 3.6.3.27
   ATP [cytosol] + H2O [cytosol] + phosphate [extracellular space] => ADP [cytosol] + H+ [cytosol] + 2 phosphate [cytosol]
   Genes: DH35_RS14690 and DH35_RS14680 and DH35_RS14675 and DH35_RS14685

134. PIt6b irreversible
   H+ [extracellular space] + phosphate [extracellular space] => H+ [cytosol] + phosphate [cytosol]
   Genes: DH35_RS10360

135. PIt7ir
   3 Sodium [extracellular space] + phosphate [extracellular space] => 3 Sodium [cytosol] + phosphate [cytosol]
   Genes: DH35_RS07620

136. Pantothenate sodium symporter
   Sodium [extracellular space] + (R)-Pantothenate [extracellular space] => Sodium [cytosol] + (R)-Pantothenate [cytosol]
   Genes: 931438.3.1724_1.peg

137. Diphosphate export via proton symport
   H+ [cytosol] + Diphosphate [cytosol] => H+ [extracellular space] + Diphosphate [extracellular space]
   Genes: DH35_RS10360

138. Transport of Proline via Pat4
   L-proline [extracellular space] <=> L-proline [cytosol]
   Genes: DH35_RS09915

139. L proline transport in via proton symport
   H+ [extracellular space] + L-proline [extracellular space] => H+ [cytosol] + L-proline [cytosol]
   Genes: DH35_RS09915

140. Na+/Proline-L Symporter
   Sodium [extracellular space] + L-proline [extracellular space] => Sodium [cytosol] + L-proline [cytosol]
   Genes: DH35_RS12835

141. Putrescine-ABC transport, EC 3.6.3.31
   ATP [cytosol] + H2O [cytosol] + Putrescine [extracellular space] => ADP [cytosol] + H+ [cytosol] + phosphate [cytosol] + Putrescine [cytosol]
   Genes: DH35_RS12230 and unknown gene and DH35_RS12245 and DH35_RS12235 and DH35_RS12240 and unknown genes

142. riboflavin transport in via proton symport reversible
   H+ [extracellular space] + Riboflavin [extracellular space] <=> H+ [cytosol] + Riboflavin [cytosol]
   Genes: DH35_RS15145

143. salicin transport via PEP:Pyr PTS
   Phosphoenolpyruvate [cytosol] + Salicin [extracellular space] => Pyruvate [cytosol] + Salicin 6-phosphate [cytosol]
   Genes: unknown genes and DH35_RS12155

144. D sorbitol transport via PEPPyr PTS
   Phosphoenolpyruvate [cytosol] + D-glucitol [extracellular space] => Pyruvate [cytosol] + D-Sorbitol 6-phosphate [cytosol]
   Genes: DH35_RS12155 and unknown genes

145. L-serine reversible transport via proton symport
   H+ [extracellular space] + L-serine [extracellular space] <=> H+ [cytosol] + L-serine [cytosol]
   Genes: DH35_RS16460 or DH35_RS05870

146. Siroheme transport via ABC system
   ATP [cytosol] + H2O [cytosol] + Siroheme [extracellular space] => ADP [cytosol] + H+ [cytosol] + phosphate [cytosol] + Siroheme [cytosol]

147. sulfate transport in via proton symport
   H+ [extracellular space] + sulfate [extracellular space] <=> H+ [cytosol] + sulfate [cytosol]

148. spermidine transport via ABC system, EC 3.6.3.31
   ATP [cytosol] + H2O [cytosol] + Spermidine [extracellular space] => ADP [cytosol] + H+ [cytosol] + phosphate [cytosol] + Spermidine [cytosol]
   Genes: unknown gene and DH35_RS12240 and unknown genes and DH35_RS12235 and DH35_RS12245 and DH35_RS12230

149. succinate transport via proton symport
   H+ [extracellular space] + Succinate [extracellular space] <=> H+ [cytosol] + Succinate [cytosol]

150. sucrose transport via PEP:Pyr PTS, EC 2.7.1.69
   Phosphoenolpyruvate [cytosol] + Sucrose [extracellular space] => Pyruvate [cytosol] + Sucrose 6-phosphate [cytosol]
   Genes: DH35_RS05585 and DH35_RS05585 and DH35_RS12155 and unknown gene

151. Thymidine Transport in via Proton Symport Reversible
   H+ [extracellular space] + Thymidine [extracellular space] <=> H+ [cytosol] + Thymidine [cytosol]
   Genes: DH35_RS09655

152. Thymidine Transport in via Sodium Symport
   Sodium [extracellular space] + Thymidine [extracellular space] => Sodium [cytosol] + Thymidine [cytosol]
   Genes: DH35_RS08565

153. thiamine transport via ABC system
   ATP [cytosol] + H2O [cytosol] + Thiamin [extracellular space] => ADP [cytosol] + H+ [cytosol] + phosphate [cytosol] + Thiamin [cytosol]

154. Thiamine Transprot (Passive - Red Blood Cell)
   Thiamin [extracellular space] <=> Thiamin [cytosol]

155. Trimethylamine N-oxide transport via proton symport, reversible
   H+ [extracellular space] + Trimethylamine N-oxide [extracellular space] <=> H+ [cytosol] + Trimethylamine N-oxide [cytosol]

156. Trimethylamine transport via proton symport, reversible
   H+ [extracellular space] + trimethylamine [extracellular space] <=> H+ [cytosol] + trimethylamine [cytosol]

157. trehalose transport via PEP:Pyr PTS, EC 2.7.1.69
   Phosphoenolpyruvate [cytosol] + Trehalose [extracellular space] => Pyruvate [cytosol] + alpha,alpha-Trehalose 6-phosphate [cytosol]
   Genes: DH35_RS09310 and unknown gene and DH35_RS12155 and DH35_RS09310

158. uracil transport in via proton symport
   H+ [extracellular space] + uracil [extracellular space] => H+ [cytosol] + uracil [cytosol]
   Genes: DH35_RS13615

159. Urea Transport via Facilitate Diffusion
   Urea [extracellular space] <=> Urea [cytosol]
   Genes: DH35_RS05115

160. Uridine Transport in via Proton Symport Reversible
   H+ [extracellular space] + Uridine [extracellular space] <=> H+ [cytosol] + Uridine [cytosol]
   Genes: DH35_RS09655

161. Uridine Transport in via Sodium Symport
   Sodium [extracellular space] + Uridine [extracellular space] => Sodium [cytosol] + Uridine [cytosol]
   Genes: DH35_RS08565

162. L-valine reversible transport via proton symport
   H+ [extracellular space] + L-valine [extracellular space] <=> H+ [cytosol] + L-valine [cytosol]
   Genes: DH35_RS14775 or DH35_RS08530 or DH35_RS07995

163. L-Valine Transport in via Sodium Symport
   Sodium [extracellular space] + L-valine [extracellular space] => Sodium [cytosol] + L-valine [cytosol]
   Genes: 931438.3.2126_27.peg or 931438.3.843_27.peg

164. xanthine transport in via proton symport
   H+ [extracellular space] + Xanthine [extracellular space] => H+ [cytosol] + Xanthine [cytosol]
   Genes: 931438.3.946.peg

165. zinc transport via ABC system, EC 3.6.3.5
   ATP [cytosol] + H2O [cytosol] + Zinc [extracellular space] => ADP [cytosol] + H+ [cytosol] + phosphate [cytosol] + Zinc [cytosol]
   Genes: DH35_RS15795 and DH35_RS15790 and unknown gene

166. Major Facilitator (Mfs) Tcdb:2.A.18.6.3
   L-glutamate [extracellular space] + Sodium [extracellular space] => L-glutamate [cytosol] + Sodium [cytosol]
   Genes: DH35_RS05395

167. Free Diffusion
   formaldehyde [extracellular space] <=> formaldehyde [cytosol]

168. Y+Lat2 Utilized Transport
   L-arginine [extracellular space] + Ornithine [cytosol] <=> L-arginine [cytosol] + Ornithine [extracellular space]
   Genes: 931438.3.1856.peg or 931438.3.461.peg or 931438.3.610.peg

169. Major Facilitator(MFS) TCDB:2.A.1.14.6
   Chloride [extracellular space] <=> Chloride [cytosol]

170. Adenosylcobalamin transport via ABC system
   Adenosylcobalamin [extracellular space] + ATP [cytosol] + H2O [cytosol] => Adenosylcobalamin [cytosol] + ADP [cytosol] + H+ [cytosol] + phosphate [cytosol]
   Genes: 931438.3.1147_55.peg

171. Release of B12 by SIMPle Diffusion
   Adenosylcobalamin [cytosol] => Adenosylcobalamin [extracellular space]

172. Cob(1)alamin transport via ABC system, EC 3.6.3.33
   ATP [cytosol] + Cob(I)alamin [extracellular space] + H2O [cytosol] => ADP [cytosol] + Cob(I)alamin [cytosol] + H+ [cytosol] + phosphate [cytosol]

173. Cobalamin secretion
   Cob(I)alamin [cytosol] => Cob(I)alamin [extracellular space]

174. Copper transport via ABC system, EC 3.6.3.4
   ATP [cytosol] + Cu2+ [extracellular space] + H2O [cytosol] => ADP [cytosol] + Cu2+ [cytosol] + H+ [cytosol] + phosphate [cytosol]
   Genes: DH35_RS06395 or DH35_RS10540

175. Copper export via ATPase, EC 3.6.3, 3.6.3.4
   ATP [cytosol] + Cu2+ [cytosol] + H2O [cytosol] => ADP [cytosol] + Cu2+ [extracellular space] + H+ [cytosol] + phosphate [cytosol]
   Genes: DH35_RS06395 or DH35_RS10540

176. H+/K+ Gastric/Non-Gastric P-ATPase And ABC ATPase, EC 3.6.3.10, 3.6.3.12
   ATP [cytosol] + H2O [cytosol] + potassium [extracellular space] => ADP [cytosol] + H+ [extracellular space] + potassium [cytosol] + phosphate [cytosol]
   Genes: (DH35_RS07455 or DH35_RS17895) or (DH35_RS17900 or DH35_RS07450) or DH35_RS17890

177. potassium transport via uniport reversible (facilitated diffusion)
   potassium [extracellular space] <=> potassium [cytosol]

178. potassium proton antiporter irreversible
   H+ [extracellular space] + potassium [cytosol] => H+ [cytosol] + potassium [extracellular space]
   Genes: DH35_RS12175

179. ammonium transport out via K+ antiport
   potassium [cytosol] + Ammonium [extracellular space] => potassium [extracellular space] + Ammonium [cytosol]
   Genes: DH35_RS17700

180. magnesium transport via ABC system, EC 3.6.3.2
   ATP [cytosol] + H2O [cytosol] + magnesium [extracellular space] => ADP [cytosol] + H+ [cytosol] + magnesium [cytosol] + phosphate [cytosol]

181. magnesium transport in/out via permease (no H+)
   magnesium [cytosol] <=> magnesium [extracellular space]
   Genes: DH35_RS05405 or DH35_RS05580

182. D-ribose transport out via ABC system
   ATP [cytosol] + H2O [cytosol] + D-ribose [cytosol] => ADP [cytosol] + H+ [cytosol] + phosphate [cytosol] + D-ribose [extracellular space]
   Genes: unknown genes and DH35_RS08365 and unknown gene

183. D-ribose transport via ABC system, EC 3.6.3.17
   ATP [cytosol] + H2O [cytosol] + D-ribose [extracellular space] => ADP [cytosol] + H+ [cytosol] + phosphate [cytosol] + D-ribose [cytosol]
   Genes: (DH35_RS08365 and unknown genes or DH35_RS08370